SRR9206471.asm1 (Gibbons-Lab/2021_microbiome_course_data): Nucleotides and nucleic acids
Organism: an organism or community that the file does not name
7 reactions and 3 genes.
The model file names no subsystems; reactions are grouped by the subsystem or pathway that their identifiers have in BiGG, VMH, KEGG or MetaCyc, so a group may be only a fragment of its pathway.

1. 3  nucleotidase  3  AMP (3NUCLE1), EC 3.1.3.6
   3 AMP + H2O <-> Adenosine + Phosphate  (cytosol)
   Genes: k141_146_26

2. 3  nucleotidase  3  UMP (3NUCLE2), EC 3.1.3.6
   3 UMP + H2O <-> Phosphate + Uridine  (cytosol)
   Genes: k141_146_26

3. 3  nucleotidase  3  cMP (3NUCLE3), EC 3.1.3.6
   3 CMP + H2O <-> Cytidine + Phosphate  (cytosol)
   Genes: k141_146_26

4. 3  nucleotidase  guanosine 3  phosphate (3NUCLE4), EC 3.1.3.6
   Guanosine 3 phosphate + H2O <-> Guanosine + Phosphate  (cytosol)
   Genes: k141_146_26

5. Deoxycytidine kinase (ADADir), EC 2.7.1.145, 2.7.1.213, 2.7.1.74
   ATP + Deoxycytidine -> ADP + DCMP + H+  (cytosol)
   Genes: k141_155_66

6. Phosphoribosylformylglycinamidine synthase (PRFGS_1), EC 6.3.5.3
   ATP + N2-Formyl-N1-(5-phospho-D-ribosyl)glycinamide + L-Glutamine + H2O -> ADP + 2-(Formamido)-N1-(5-phospho-D-ribosyl)acetamidine + L-Glutamate + 2 H+ + Phosphate  (cytosol)
   Genes: k141_114_17

7. Uricase (URIC), EC 1.7.3.3
   2 H2O + O2 + Urate -> Allantoin + CO2 + Hydrogen peroxide  (cytosol)